One subsystem of GCA_013009555.1 (dienerlab/2026_strain_course), a genome-scale metabolic model of an organism or community that the file does not name: 32 reactions and 9 genes.

- NAD + L-Malate ⇌ H+ + NADH + Oxaloacetate in the cytosol. (S)-malate:NAD+ oxidoreductase (EC 1.1.1.37), encoded by CP046176_1_3502.
- H2O + Acetyl-CoA + Oxaloacetate → H+ + CoA + Citrate in the cytosol. acetyl-CoA:oxaloacetate C-acetyltransferase (thioester-hydrolysing) (EC 2.3.3.3, 2.3.3.16, 2.3.3.1), no gene assigned.
- Citrate ⇌ Isocitrate in the cytosol. citrate hydroxymutase (EC 4.2.1.3), encoded by CP046176_1_693.
- NADP + Isocitrate → CO2 + NADPH + 2-Oxoglutarate in the cytosol. Isocitrate:NADP+ oxidoreductase (decarboxylating) (EC 1.1.1.42), encoded by CP046176_1_694.
- NAD + 2-Oxoglutarate + CoA → CO2 + NADH + Succinyl-CoA in the cytosol. 2-Oxoglutarate dehydrogenase complex (EC 1.8.1.4), encoded by CP046176_1_4496 or CP046176_1_779 or CP046176_1_781.
- ATP + CoA + Succinate ⇌ Phosphate + ADP + Succinyl-CoA in the cytosol. Succinate:CoA ligase (ADP-forming) (EC 6.2.1.5), no gene assigned.
- NADP + Isocitrate ⇌ H+ + NADPH + Oxalosuccinate in the cytosol. Isocitrate:NADP+ oxidoreductase (decarboxylating) (EC 1.1.1.42), encoded by CP046176_1_694.
- H+ + Oxalosuccinate → CO2 + 2-Oxoglutarate in the cytosol. oxalosuccinate carboxy-lyase (2-oxoglutarate-forming) (EC 1.1.1.42), encoded by CP046176_1_694.
- NADP + D-threo-Isocitric acid ⇌ H+ + NADPH + Oxalosuccinate in the cytosol. Isocitrate:NADP+ oxidoreductase (EC 1.1.1.42), encoded by CP046176_1_694.
- NADP + D-erythro-Isocitric acid ⇌ H+ + NADPH + Oxalosuccinate in the cytosol. Isocitrate:NADP+ oxidoreductase (EC 1.1.1.42), encoded by CP046176_1_694.
- Isocitrate ⇌ H2O + cis-Aconitate in the cytosol. isocitrate hydro-lyase (cis-aconitate-forming) (EC 4.2.1.3), encoded by CP046176_1_693.
- Citrate ⇌ H2O + cis-Aconitate in the cytosol. citrate hydro-lyase (cis-aconitate-forming) (EC 4.2.1.3), encoded by CP046176_1_693.
- D-threo-Isocitric acid ⇌ H2O + cis-Aconitate in the cytosol. isocitrate hydro-lyase (cis-aconitate-forming) (EC 4.2.1.3), encoded by CP046176_1_693.
- D-erythro-Isocitric acid ⇌ H2O + cis-Aconitate in the cytosol. isocitrate hydro-lyase (cis-aconitate-forming) (EC 4.2.1.3), encoded by CP046176_1_693.
- Citrate ⇌ D-threo-Isocitric acid in the cytosol. citrate hydroxymutase (EC 4.2.1.3), encoded by CP046176_1_693.
- NADP + D-threo-Isocitric acid → CO2 + NADPH + 2-Oxoglutarate in the cytosol. Isocitrate:NADP+ oxidoreductase (decarboxylating) (EC 1.1.1.42), encoded by CP046176_1_694.
- Citrate ⇌ D-erythro-Isocitric acid in the cytosol. citrate hydroxymutase (EC 4.2.1.3), encoded by CP046176_1_693.
- NADP + D-erythro-Isocitric acid → CO2 + NADPH + 2-Oxoglutarate in the cytosol. Isocitrate:NADP+ oxidoreductase (decarboxylating) (EC 1.1.1.42), encoded by CP046176_1_694.
- L-Malate + O2 → Oxaloacetate + H2O2 in the cytosol. (S)-Malate:oxygen oxidoreductase (EC 1.1.5.4), no gene assigned.
- L-Malate ⇌ H2O + Fumarate in the cytosol. (S)-malate hydro-lyase (fumarate-forming) (EC 4.2.1.2), encoded by CP046176_1_2900 or CP046176_1_585.
- Fumarate + Menaquinol 8 → Succinate + Menaquinone 8 in the cytosol. fumarate reductase (EC 1.3.5.1), encoded by CP046176_1_4500.
- Succinate + Ubiquinone-8 → Fumarate + Ubiquinol-8 in the cytosol. fumarate reductase complex (i.e. FRD, involved in anaerobic respiration, repressed in aerobic respiration) (EC 1.3.5.1), encoded by CP046176_1_4500.
- Fumarate + 2-Demethylmenaquinol 8 → Succinate + 2-Demethylmenaquinone 8 in the cytosol. fumarate reductase (EC 1.3.5.1), encoded by CP046176_1_4500.
- Succinate + Ubiquinone-6 → Fumarate + Ubiquinol-6 in the cytosol. Succinic dehydrogenase (EC 1.3.5.1), encoded by CP046176_1_4500.
- Fumarate + Menaquinol6 → Succinate + Menaquinone6 in the cytosol. fumarate reductase (EC 1.3.5.1), encoded by CP046176_1_4500.
- Fumarate [cytosol] + mql7 [extracellular space] ⇌ Succinate [cytosol] + Menaquinone 7 [extracellular space]. succinate dehydrogenase (menaquinol 7:0 proton) (EC 1.3.5.1), encoded by CP046176_1_4500.
- L-Malate + Menaquinone6 → Oxaloacetate + Menaquinol6 in the cytosol. MDH4 (EC 1.1.5.4), no gene assigned.
- Fumarate [cytosol] + methymenaquinol 7 [extracellular space] → Succinate [cytosol] + methylmenaquinone 7 [extracellular space]. succinate dehydrogenase (methylmenaquinol 7: 0proton) (EC 1.3.5.1), encoded by CP046176_1_4500.
- L-Malate + Menaquinone 8 → Oxaloacetate + Menaquinol 8 in the cytosol. Malate dehydrogenase (menaquinone 8 as acceptor) (EC 1.1.5.4), no gene assigned.
- H+ + ATP + CoA + Itaconate ⇌ Phosphate + ADP + Itaconyl-CoA in the cytosol. Itaconate:CoA ligase (ADP-forming) (EC 6.2.1.5), no gene assigned.
- NAD + 3-(3,5-Diiodo-4-hydroxyphenyl)lactate ⇌ H+ + NADH + 3,5-Diiodo-4-hydroxyphenylpyruvate in the cytosol. 3-(3,5-Diiodo-4-hydroxyphenyl)lactate:NAD+ oxidoreductase (EC 1.1.1.37), encoded by CP046176_1_3502.
- L-Malate + Ubiquinone-8 → Oxaloacetate + Ubiquinol-8 in the cytosol. FAD-dependent malate dehydrogenase (EC 1.1.5.4), no gene assigned.

Genes: CP046176_1_694, CP046176_1_3502, CP046176_1_2900, CP046176_1_585, CP046176_1_693, CP046176_1_4496, CP046176_1_779, CP046176_1_781, CP046176_1_4500

Subsystem: TCA cycle I (prokaryotic)